SRR9206179.asm1 (Gibbons-Lab/2021_microbiome_course_data): Transport, Outer Membrane
Organism: an organism or community that the file does not name
40 reactions and 7 genes.
The model file names no subsystems; reactions are grouped by the subsystem or pathway that their identifiers have in BiGG, VMH, KEGG or MetaCyc, so a group may be only a fragment of its pathway.

reaction | equation | compartment | EC | gene rule | PMID
14GLUCANtexi: 1,4-alpha-D-glucan transport via diffusion (extracellular to periplasm) irreversible | 1,4-alpha-D-glucan [extracellular space] -> 1,4-alpha-D-glucan [periplasm] | several | 2.4.1.161 | - | -
25DKGLCNtex: 2 5 diketo D gluconate transport via diffusion  extracellular to periplasm | 2,5-diketo-D-gluconate [extracellular space] <-> 2,5-diketo-D-gluconate [periplasm] | several | - | - | -
2DHGLCNtex: Ketogluconate transport via diffusion  extracellular to periplasm | 2-Dehydro-D-gluconate [extracellular space] <-> 2-Dehydro-D-gluconate [periplasm] | several | - | - | -
4OXPTNtex: 4 Oxopentanoate transport via diffusion | 4 Oxopentanoate [extracellular space] <-> 4 Oxopentanoate [periplasm] | several | - | - | -
APCtex: Ampicilin transport  extracellular | Ampicillin [extracellular space] <-> Ampicillin [periplasm] | several | - | - | -
CARNtex: L Carnosine transport via diffusion  extracellular to periplasm | L-Carnosine [extracellular space] <-> L-Carnosine [periplasm] | several | - | - | -
CMtpp: Chloramphenicol transport via TolC system | Chloramphenicol [periplasm] + H+ [periplasm] -> Chloramphenicol [extracellular space] + H+ [cytosol] | several | - | k141_38_8 or (k141_103_76 and k141_31_23) or (k141_103_76 and k141_31_23 and k141_31_24) | -
COt_1: Co transport via diffusion (extracellular to periplasm) | Carbon monoxide [extracellular space] <-> Carbon monoxide [periplasm] | several | - | none (spontaneous) | -
DOXRBCNtpp: Doxorubicin transport via TolC system | Doxorubicin [periplasm] + H+ [periplasm] -> Doxorubicin [extracellular space] + H+ [cytosol] | several | - | k141_103_76 and k141_31_23 | -
FE3DCITtonex: Ferric-dicitrate transport via ton system (extracellular) | Fe(III)dicitrate [extracellular space] + H+ [periplasm] -> Fe(III)dicitrate [periplasm] + H+ [cytosol] | several | - | k141_16_11 | -
FEENTERtonex: Fe-enterobactin transport via ton system (extracellular) | Fe-enterobactin [extracellular space] + H+ [periplasm] -> Fe-enterobactin [periplasm] + H+ [cytosol] | several | - | k141_16_18 | -
FUSAtpp: Fusidic acid transport via TolC system | Fusidic acid [periplasm] + H+ [periplasm] -> Fusidic acid [extracellular space] + H+ [cytosol] | several | - | k141_103_76 and k141_31_23 | -
HCO3tex: Bicarbonate transport via diffusion (extracellular to periplasm) | Bicarbonate [extracellular space] <-> Bicarbonate [periplasm] | several | - | - | -
HPAtexi: Heptanoate transport via diffusion  extracellular to periplasm | Heptanoate [extracellular space] -> Heptanoate [periplasm] | several | - | - | -
MALTtexi: MaltoseMaltotriose transport via diffusion (extracellular to periplasm) irreversible | Maltose [extracellular space] -> Maltose [periplasm] | several | - | - | -
M_Xylt1: M xylene  outer membrane porin transport | M-Xylene [extracellular space] <-> M-Xylene [periplasm] | several | - | - | -
N2tex: Nitrogen exchange, diffusion (extra-organism to periplasm) | Nitrogen [extracellular space] <-> Nitrogen [periplasm] | several | - | - | -
PHEDCAtexi: 1  Phenyldecanoic acid transport via diffusion  extracellular to periplasm | 10 Phenyldecanoic acid [extracellular space] -> 10 Phenyldecanoic acid [periplasm] | several | - | - | -
PHEHPAtexi: 7 Phenylheptanoic acid transport via diffusion  extracellular to periplasm | 7 Phenylheptanoic acid [extracellular space] -> 7 Phenylheptanoic acid [periplasm] | several | - | - | -
PHEHXAtexi: 6 Phenylhexanoic transport via diffusion  extracellular to periplasm | 6 Phenylhexanoic acid [extracellular space] -> 6 Phenylhexanoic acid [periplasm] | several | - | - | -
PHENONAtexi: 9 Phenylnonanoic acid transport via diffusion  extracellular to periplasm | 9 Phenylnonanoic acid [extracellular space] -> 9 Phenylnonanoic acid [periplasm] | several | - | - | -
PHEOCTAtexi: 8 Phenyloctanoic acid transport via diffusion  extracellular to periplasm | 8 Phenyloctanoic acid [extracellular space] -> 8 Phenyloctanoic acid [periplasm] | several | - | - | -
PHEPTtexi: 5 Phenylvaleric acid transport via diffusion  extracellular to periplasm | 5 phenylvaleric acid [extracellular space] -> 5 phenylvaleric acid [periplasm] | several | - | - | -
PTAtex: Pentanoate transport via diffusion (extracellular to periplasm) | Pentanoate [extracellular space] <-> Pentanoate [periplasm] | several | - | - | -
P_Xylt1: P xylene  outer membrane porin transport | P-methyltoluene [extracellular space] <-> P-methyltoluene [periplasm] | several | - | - | -
RHAP100tex: R 3 Hydroxyphenyl acid transport diffusion C100  extracellularperiplasm | 3 Hydroxy 10 phenyldecanoic acid [periplasm] <-> 3 Hydroxy 10 phenyldecanoic acid [extracellular space] | several | - | - | -
RHAP50tex: R 3 Hydroxyphenyl acid transport diffusion C50  extracellularperiplasm | 3 Hydroxy 5 phenylpentanoic acic [periplasm] <-> 3 Hydroxy 5 phenylpentanoic acic [extracellular space] | several | - | - | -
RHAP60tex: R 3 Hydroxyphenyl acid transport diffusion C60  extracellularperiplasm | 3 Hydroxy 6 phenylhexanoic acid [periplasm] <-> 3 Hydroxy 6 phenylhexanoic acid [extracellular space] | several | - | - | -
RHAP70tex: R 3 Hydroxyphenyl acid transport diffusion C70  extracellularperiplasm | 3 Hydroxy 7 phenylheptanoic acid [periplasm] <-> 3 Hydroxy 7 phenylheptanoic acid [extracellular space] | several | - | - | -
RHAP80tex: R 3 Hydroxyphenyl acid transport diffusion C80  extracellularperiplasm | 3 Hydroxy 8 phenyloctanoic acid [periplasm] <-> 3 Hydroxy 8 phenyloctanoic acid [extracellular space] | several | - | - | -
RHAP90tex: R 3 Hydroxyphenyl acid transport diffusion C90  extracellularperiplasm | 3 Hydroxy 9 phenylnonanoic acid [periplasm] <-> 3 Hydroxy 9 phenylnonanoic acid [extracellular space] | several | - | - | -
SALCHS4FEtonex: Salmochelin S4 Fe III transport via ton system extracellular | H+ [periplasm] + Salmochelin-S4-Fe-III [extracellular space] -> H+ [cytosol] + Salmochelin-S4-Fe-III [periplasm] | several | - | k141_16_11 | -
SHEMEtonex: Siroheme ton dependend transport system  extracellular to periplasm | H+ [periplasm] + Siroheme [extracellular space] -> H+ [cytosol] + Siroheme [periplasm] | several | - | k141_20_79 | -
TNTtex: Trinitrotoluene transport via diffusion  extracellular to periplasm  irreversible | 2 4 6 Trinitrotoluene [extracellular space] -> 2 4 6 Trinitrotoluene [periplasm] | several | - | - | -
TOLtex: Toluene  outer membrane porin transport | Toluene [extracellular space] <-> Toluene [periplasm] | several | - | - | -
TTRCYCtpp: Tetracycline transport via TolC system | H+ [periplasm] + Tetracycline [periplasm] -> H+ [cytosol] + Tetracycline [extracellular space] | several | - | k141_38_8 or (k141_103_76 and k141_31_23) or (k141_103_76 and k141_31_23 and k141_31_24) | -
NOVBCNtex: Novobiocin transport via diffusion (extracellular to periplasm) | Novobiocin [extracellular space] <-> Novobiocin [periplasm] | several | - | none (spontaneous) | -
NOVBCNtpp: Novobiocin transport via TolC system | H+ [periplasm] + Novobiocin [periplasm] -> H+ [cytosol] + Novobiocin [extracellular space] | several | - | k141_103_76 and k141_31_23 | -
PHEMEtiex: Protoheme transport irreversible out via diffusion (periplasm to extracellular) | Protoheme [periplasm] -> Protoheme [extracellular space] | several | - | - | -
PHEMEtonex: Heme ton dependend transport system  extracellular to periplasm | H+ [periplasm] + Protoheme [extracellular space] -> H+ [cytosol] + Protoheme [periplasm] | several | - | k141_20_79 | -